One subsystem of model (mjenior/Klebsiella_2021), a genome-scale metabolic model of Klebsiella pneumoniae subsp. pneumoniae MGH 78578: 3 reactions and 3 genes.
The model file names no subsystems; reactions are grouped by the subsystem or pathway that their identifiers have in BiGG, VMH, KEGG or MetaCyc, so a group may be only a fragment of its pathway.

reaction | equation | compartment | EC | gene rule | PMID
CTP synthase (glutamine) | ATP C10H12N5O13P3 + L-Glutamine + H2O + UTP C9H11N2O15P3 => ADP C10H12N5O10P2 + CTP C9H12N3O14P3 + L-Glutamate + 2 H+ + Phosphate | cytosol | 6.3.4.2 | pyrG [KPN_03124] | -
IMP dehydrogenase | H2O + IMP C10H11N4O8P + NAD+ => H+ + NADH + Xanthosine 5'-phosphate | cytosol | 1.1.1.205 | guaB [KPN_02834] | -
GMP synthase | ATP C10H12N5O13P3 + L-Glutamine + H2O + Xanthosine 5'-phosphate => AMP C10H12N5O7P + L-Glutamate + GMP C10H12N5O8P + 2 H+ + Diphosphate | cytosol | 6.3.5.2 | guaA [KPN_02833] | -

Genes: pyrG, guaA, guaB

Subsystem: Purine and Pyrimidine Biosynthesis